One subsystem of AGORA2 Escherichia coli DEC2D, a genome-scale metabolic model of Escherichia coli DEC2D, version 2.01: 5 reactions and 6 genes.

- D-arabino-6-Phospho-hex-3-ulose ⇌ D-Fructose 6-phosphate in the cytosol. 6-phospho-3-hexuloisomerase (EC 5.3.1.27), encoded by WP_000339042.1 or (BE94_RS04110 or WP_001149592.1). MetaNetX MNXR85335.
- alpha,beta-Dihydroxyethyl-ThDP + formaldehyde ⇌ glycerone + H+ + Thiamine diphosphate in the cytosol. alpha,beta-Dihydroxyethyl-TPP:formaldehyde glycolaldehydetransferase, encoded by WP_000006814.1.
- formaldehyde + D-xylulose 5-phosphate(2-) ⇌ glycerone + Glyceraldehyde 3-phosphate in the cytosol. D-Xylulose-5-phosphate:formaldehyde glycolaldehydetransferase, encoded by WP_000006814.1.
- hydroxymethylglutathione + NAD+ ⇌ S-formylglutathionate(1-) + H+ + NADH in the cytosol. formaldehyde dehydrogenase (EC 1.1.1, 1.1.1.284), encoded by BE94_RS20585 or WP_000842109.1. MetaNetX MNXR2062.
- S-(hydroxymethyl)glutathione(1-) + NADP+ ⇌ S-formylglutathionate(1-) + H+ + NADPH in the cytosol. S-(hydroxymethyl)glutathione:NADP+ oxidoreductase (EC 1.1.1.284), encoded by WP_000842109.1 or BE94_RS20585. MetaNetX MNXR8605.

Subsystem: Methane metabolism